One subsystem of Lactobacillus parabuchneri strain FAM23168 (Tjmoutinho/Lactobacillus), a genome-scale metabolic model of Lentilactobacillus parabuchneri: 11 reactions and 7 genes.
The model file names no subsystems; reactions are grouped by the subsystem or pathway that their identifiers have in BiGG, VMH, KEGG or MetaCyc, so a group may be only a fragment of its pathway.

- NADP + 5-Methyltetrahydrofolate <=> NADPH + H+ + 5-10-Methylenetetrahydrofolate in the cytosol. 5-methyltetrahydrofolate:NADP+ oxidoreductase (EC 1.5.1.20), encoded by 152331_._22_._peg_._533.
- NADP + 5-10-Methylenetetrahydrofolate <=> NADPH + 5-10-Methenyltetrahydrofolate in the cytosol. 5,10-methylenetetrahydrofolate:NADP+ oxidoreductase (EC 1.5.1.5), encoded by 152331_._22_._peg_._2012 and 152331_._22_._peg_._2012.
- H2O + 5-10-Methenyltetrahydrofolate <=> H+ + 10-Formyltetrahydrofolate in the cytosol. 5,10-Methenyltetrahydrofolate 5-hydrolase(decyclizing) (EC 3.5.4.9), encoded by 152331_._22_._peg_._2076 or (152331_._22_._peg_._2012 and 152331_._22_._peg_._2012).
- ATP + Formate + Tetrahydrofolate <=> ADP + Phosphate + 10-Formyltetrahydrofolate in the cytosol. Formate:tetrahydrofolate ligase (ADP-forming) (EC 6.3.4.3), encoded by 152331_._22_._peg_._2076.
- 2 H+ + Tetrahydrofolate + N-Formyl-GAR <=> H2O + 5-10-Methenyltetrahydrofolate + GAR in the cytosol. rxn03005 (EC 2.1.2.2), encoded by 152331_._22_._peg_._486.
- H2O + 5-10-Methenyltetrahydrofolate <=> H+ + 5-Formyltetrahydrofolate in the cytosol. S-Aminomethyldihydrolipoylprotein:(6S)-tetrahydrofolate aminomethyltransferase (ammonia-forming) (EC 2.1.2.10), encoded by 152331_._22_._peg_._486.
- L-Glutamate + 5-Formyltetrahydrofolate <=> H+ + Tetrahydrofolate + N-Formyl-L-glutamate in the cytosol. 5-Formyltetrahydrofolate:L-glutamate N-formiminotransferase (EC 2.1.2.5), encoded by 152331_._22_._peg_._2024.
- NADP + Tetrahydrofolate <=> NADPH + H+ + Dihydrofolate in the cytosol. 5,6,7,8-Tetrahydrofolate:NADP+ oxidoreductase (EC 1.5.1.3), encoded by 152331_._22_._peg_._2108.
- NADP + Dihydrofolate <=> NADPH + H+ + Folate in the cytosol. Dihydrofolate:NADP+ oxidoreductase (EC 1.5.1.3), encoded by 152331_._22_._peg_._2108.
- ATP + 5-Formyltetrahydrofolate => ADP + Phosphate + 5-10-Methenyltetrahydrofolate in the cytosol. 5-Formyltetrahydrofolate cyclo-ligase (ADP-forming) (EC 6.3.3.2), encoded by 152331_._22_._peg_._1990.
- NAD + 5-Methyltetrahydrofolate <=> NADH + H+ + 5-10-Methylenetetrahydrofolate in the cytosol. 5-methyltetrahydrofolate:NAD+ oxidoreductase (EC 1.5.1.20), encoded by 152331_._22_._peg_._533.

Genes: 152331_._22_._peg_._533, 152331_._22_._peg_._2012, 152331_._22_._peg_._2024, 152331_._22_._peg_._2076, 152331_._22_._peg_._1990, 152331_._22_._peg_._486, 152331_._22_._peg_._2108

Subsystem: One carbon pool by folate